One subsystem of 1321780.0 (lanl/friendlyNets), a genome-scale metabolic model of Mitsuokella sp. oral taxon 131: 4 reactions and 6 genes.
The model file names no subsystems; reactions are grouped by the subsystem or pathway that their identifiers have in BiGG, VMH, KEGG or MetaCyc, so a group may be only a fragment of its pathway.

1. rxn02527, EC 1.1.1.-
   Butanal + NADH + H+ <=> n-Butanol + NAD  (cytosol)
   Genes: ERL04978.1

2. (R)-Malate:NAD+ oxidoreductase (decarboxylating), EC 1.1.1.83
   D-Malate + NAD => NADH + CO2 + Pyruvate  (cytosol)
   Genes: ERL25317.1

3. Acetoacetate:CoA ligase (AMP-forming), EC 6.2.1.16
   Acetoacetate + ATP + CoA => PPi + AMP + H+ + Acetoacetyl-CoA  (cytosol)
   Genes: ERL25363.1 or ERL03834.1 or ERL03267.1

4. (S)-2-Hydroxy-2-methyl-3-oxobutanoate carboxy-lyase, EC 4.1.1.5
   (2S)-2-hydroxy-2-methyl-3-oxobutanoate + H+ => (-)-acetoin + CO2  (cytosol)
   Genes: ERL25416.1

Subsystem: Butanoate metabolism